Thiamine metabolism in Saccharomyces cerevisiae S288C
Subsystem of Model Exported from COBRA Toolbox (hongzhonglu/yeast_GEM_multi_omics_analysis), a genome-scale metabolic model of Saccharomyces cerevisiae S288C. It holds 9 reactions and 6 genes.

1. 4-amino-5-hydroxymethyl-2-methylpyrimidine synthetase (r_1603)
   5'-phosphoribosyl-5-aminoimidazole -> 4-amino-5-hydroxymethyl-2-methylpyrimidine + glycolaldehyde + H+ + phosphate  (cytoplasm)
   Genes: THI5
   Note: model.S(601,2491) curated (PR #222)

2. hydroxymethylpyrimidine kinase (ATP) (r_0561)
   4-amino-5-hydroxymethyl-2-methylpyrimidine + ATP -> 4-amino-2-methyl-5-phosphomethylpyrimidine + ADP + H+  (cytoplasm)
   Genes: THI20 or THI21 or THI22

3. phosphomethylpyrimidine kinase (r_0903)
   4-amino-2-methyl-5-phosphomethylpyrimidine + ATP -> 4-amino-2-methyl-5-diphosphomethylpyrimidine + ADP  (cytoplasm)
   Genes: THI20 or THI21 or THI22

4. thiamine-phosphate diphosphorylase (r_1036)
   4-amino-2-methyl-5-diphosphomethylpyrimidine + 4-methyl-5-(2-phosphonooxyethyl)thiazole + H+ -> diphosphate + TMP  (cytoplasm)
   Genes: THI6

5. thiamine-phosphate kinase (r_2069)
   ATP + TMP -> ADP + TDP  (cytoplasm)

6. thiaminase (r_2065)
   H2O + thiamine -> 4-amino-5-hydroxymethyl-2-methylpyrimidine + 5-(2-hydroxyethyl)-4-methylthiazole + H+  (cytoplasm)

7. thiazole phosphate synthesis (ribose 5-phosphate) (r_2070)
   H+ + L-cysteine + L-glycine + O-acetyl-L-homoserine + ribose-5-phosphate -> 4-methyl-5-(2-phosphonooxyethyl)thiazole + acetate + ammonium + CO2 + gamma-aminobutyrate + 3 H2O + pyruvate  (cytoplasm)

8. thiazole phosphate synthesis (xylulose 5-phosphate) (r_2071)
   D-xylulose 5-phosphate + H+ + L-cysteine + L-glycine + O-acetyl-L-homoserine -> 4-methyl-5-(2-phosphonooxyethyl)thiazole + acetate + ammonium + CO2 + gamma-aminobutyrate + 3 H2O + pyruvate  (cytoplasm)

9. L-cysteine:sulfur-acceptor sulfurtransferase (r_4173)
   (sulfur carrier)-H + L-cysteine <-> L-alanine + (sulfur carrier)-SH  (cytoplasm)
   Genes: NFS1
   Note: added after new annotation (PR #142)

Genes: THI20, THI21, THI22, THI6, THI5, NFS1